A KEGG organism pathway
Organism: Escherichia coli B REL606 (Prokaryotes > Bacteria > Enterobacteria > Escherichia)
Projected from a reference pathway through KEGG orthologs, so not all of it need apply to this organism.

## Reaction sequence 1
(1) UDP-N-acetyl-alpha-D-glucosamine => UDP-3-O-(3-hydroxytetradecanoyl)-N-acetylglucosamine. (3R)-3-Hydroxytetradecanoyl-[acyl-carrier protein] + UDP-N-acetyl-alpha-D-glucosamine <=> Acyl-carrier protein + UDP-3-O-(3-hydroxytetradecanoyl)-N-acetylglucosamine (R04567, EC 2.3.1.129). Catalysed by UDP-N-acetylglucosamine acyltransferase: lpxA (ECB_00179).
(2) UDP-3-O-(3-hydroxytetradecanoyl)-N-acetylglucosamine => UDP-3-O-(3-hydroxytetradecanoyl)-D-glucosamine. UDP-3-O-(3-hydroxytetradecanoyl)-N-acetylglucosamine + H2O <=> UDP-3-O-(3-hydroxytetradecanoyl)-D-glucosamine + Acetate (R04587, EC 3.5.1.108). Catalysed by UDP-3-O-[3-hydroxymyristoyl] N-acetylglucosamine deacetylase: lpxC (ECB_00097).
(3) UDP-3-O-(3-hydroxytetradecanoyl)-D-glucosamine => UDP-2,3-bis(3-hydroxytetradecanoyl)glucosamine. UDP-3-O-(3-hydroxytetradecanoyl)-D-glucosamine + (3R)-3-Hydroxytetradecanoyl-[acyl-carrier protein] <=> UDP-2,3-bis(3-hydroxytetradecanoyl)glucosamine + Acyl-carrier protein (R04550, EC 2.3.1.191). Catalysed by UDP-3-O-[3-hydroxymyristoyl] glucosamine N-acyltransferase: lpxD (ECB_00177).
(4) UDP-2,3-bis(3-hydroxytetradecanoyl)glucosamine => Lipid X. UDP-2,3-bis(3-hydroxytetradecanoyl)glucosamine + H2O <=> UMP + Lipid X (R04549, EC 3.6.1.54). Catalysed by UDP-2,3-diacylglucosamine hydrolase: ybbF (ECB_00474).
(5) UDP-2,3-bis(3-hydroxytetradecanoyl)glucosamine + Lipid X => Lipid A disaccharide. UDP-2,3-bis(3-hydroxytetradecanoyl)glucosamine + Lipid X <=> UDP + Lipid A disaccharide (R04606, EC 2.4.1.182). Catalysed by lipid-A-disaccharide synthase: lpxB (ECB_00180).
(6) Lipid A disaccharide => 2,3,2'3'-Tetrakis(3-hydroxytetradecanoyl)-D-glucosaminyl-1,6-beta-D-glucosamine 1,4'-bisphosphate. ATP + Lipid A disaccharide <=> ADP + 2,3,2'3'-Tetrakis(3-hydroxytetradecanoyl)-D-glucosaminyl-1,6-beta-D-glucosamine 1,4'-bisphosphate (R04657, EC 2.7.1.130). Catalysed by tetraacyldisaccharide 4'-kinase: lpxK (ECB_00919).
(7) 2,3,2'3'-Tetrakis(3-hydroxytetradecanoyl)-D-glucosaminyl-1,6-beta-D-glucosamine 1,4'-bisphosphate => 3-Deoxy-D-manno-octulosonyl-lipid IV(A). 2,3,2'3'-Tetrakis(3-hydroxytetradecanoyl)-D-glucosaminyl-1,6-beta-D-glucosamine 1,4'-bisphosphate + CMP-3-deoxy-D-manno-octulosonate <=> 3-Deoxy-D-manno-octulosonyl-lipid IV(A) + CMP (R04658, EC 2.4.99.12). Catalysed by 3-deoxy-D-manno-octulosonic-acid transferase: waaA (ECB_03490).
(8) 3-Deoxy-D-manno-octulosonyl-lipid IV(A) => KDO2-lipid IVA. 3-Deoxy-D-manno-octulosonyl-lipid IV(A) + CMP-3-deoxy-D-manno-octulosonate <=> KDO2-lipid IVA + CMP (R05074, EC 2.4.99.13). Catalysed by 3-deoxy-D-manno-octulosonic-acid transferase: waaA.
(9) KDO2-lipid IVA => Lauroyl-KDO2-lipid IV(A). Dodecanoyl-[acyl-carrier protein] + KDO2-lipid IVA <=> Lauroyl-KDO2-lipid IV(A) + Acyl-carrier protein (R05146, EC 2.3.1.241). Catalysed by Kdo2-lipid IVA lauroyltransferase/acyltransferase: htrB (ECB_01050).
(10) Lauroyl-KDO2-lipid IV(A) => KDO2-lipid A. Tetradecanoyl-[acp] + Lauroyl-KDO2-lipid IV(A) <=> KDO2-lipid A + Acyl-carrier protein (R05075, EC 2.3.1.243). Catalysed by lauroyl-Kdo2-lipid IVA myristoyltransferase: msbB (ECB_01826).

## Further reactions
1-Dephospho-KDO2-lipid A => 1-PEtN-KDO2-lipid A. Phosphatidylethanolamine + 1-Dephospho-KDO2-lipid A <=> Diacylglycerol + 1-PEtN-KDO2-lipid A (R12202, EC 2.7.8.43). Catalysed by lipid A ethanolaminephosphotransferase: yjdB (ECB_03985).
Undecaprenyl phosphate alpha-L-Ara4N + 2,3,2'3'-Tetrakis(3-hydroxytetradecanoyl)-D-glucosaminyl-1,6-beta-D-glucosamine 1,4'-bisphosphate => Lipid IIA. Undecaprenyl phosphate alpha-L-Ara4N + 2,3,2'3'-Tetrakis(3-hydroxytetradecanoyl)-D-glucosaminyl-1,6-beta-D-glucosamine 1,4'-bisphosphate <=> Lipid IIA + di-trans,poly-cis-Undecaprenyl phosphate (R09773, EC 2.4.2.43). Catalysed by 4-amino-4-deoxy-L-arabinose transferase: arnT (ECB_02183).
Lipid IIA => Lipid IIB. Palmitoylphosphatidylcholine + Lipid IIA <=> 2-Acyl-sn-glycero-3-phosphocholine + Lipid IIB (R12206, EC 2.3.1.251). Catalysed by lipid IVA palmitoyltransferase: crcA (ECB_00592).
2,3,2'3'-Tetrakis(3-hydroxytetradecanoyl)-D-glucosaminyl-1,6-beta-D-glucosamine 1,4'-bisphosphate => Lipid IVB. Palmitoylphosphatidylcholine + 2,3,2'3'-Tetrakis(3-hydroxytetradecanoyl)-D-glucosaminyl-1,6-beta-D-glucosamine 1,4'-bisphosphate <=> 2-Acyl-sn-glycero-3-phosphocholine + Lipid IVB (R12187, EC 2.3.1.251). Catalysed by lipid IVA palmitoyltransferase: crcA.
Undecaprenyl phosphate alpha-L-Ara4N + Lipid IVB => Lipid IIB. Undecaprenyl phosphate alpha-L-Ara4N + Lipid IVB <=> Lipid IIB + di-trans,poly-cis-Undecaprenyl phosphate (R12207, EC 2.4.2.43). Catalysed by 4-amino-4-deoxy-L-arabinose transferase: arnT.
Deacyl-lipid IVA => Deacyl-lipid IVB. Palmitoylphosphatidylcholine + Deacyl-lipid IVA <=> 2-Acyl-sn-glycero-3-phosphocholine + Deacyl-lipid IVB (R12200, EC 2.3.1.251). Catalysed by lipid IVA palmitoyltransferase: crcA.
KDO2-lipid IVA => (9Z)-Hexadec-9-enoyl-KDO2-lipid IV(A). Hexadecenoyl-[acyl-carrier protein] + KDO2-lipid IVA <=> (9Z)-Hexadec-9-enoyl-KDO2-lipid IV(A) + Acyl-carrier protein (R10906, EC 2.3.1.242). Catalysed by KDO2-lipid IV(A) palmitoleoyltransferase: ddg (ECB_02288).
(9Z)-Hexadec-9-enoyl-KDO2-lipid IV(A) => Palmitoleoyl-myristoyl-KDO2-lipid A. Tetradecanoyl-[acp] + (9Z)-Hexadec-9-enoyl-KDO2-lipid IV(A) <=> Palmitoleoyl-myristoyl-KDO2-lipid A + Acyl-carrier protein (R12197, EC 2.3.1.243). Catalysed by lauroyl-Kdo2-lipid IVA myristoyltransferase: msbB.
Undecaprenyl phosphate alpha-L-Ara4N + KDO2-lipid A => alpha-Kdo-(2->4)-alpha-Kdo-(2->6)-[4-P-L-Ara4N]-lipid A. KDO2-lipid A + Undecaprenyl phosphate alpha-L-Ara4N <=> alpha-Kdo-(2->4)-alpha-Kdo-(2->6)-[4-P-L-Ara4N]-lipid A + di-trans,poly-cis-Undecaprenyl phosphate (R09781, EC 2.4.2.43). Catalysed by 4-amino-4-deoxy-L-arabinose transferase: arnT.
KDO2-lipid A => KDO2-lipid A 1-diphosphate. di-trans,poly-cis-Undecaprenyl diphosphate + KDO2-lipid A <=> di-trans,poly-cis-Undecaprenyl phosphate + KDO2-lipid A 1-diphosphate (R11186, EC 2.7.4.29). Catalysed by Kdo2-lipid A phosphotransferase: yeiU (ECB_02104).
KDO2-lipid A => PEtN-KDO2-lipid A. Phosphatidylethanolamine + KDO2-lipid A <=> 1,2-Diacyl-sn-glycerol + PEtN-KDO2-lipid A (R11204, EC 2.7.8.42). Catalysed by KDO II ethanolaminephosphotransferase: yhjW (ECB_03396).
KDO2-lipid A => KDO2-lipid A 1-(2-aminoethyl diphosphate). Phosphatidylethanolamine + KDO2-lipid A <=> Diacylglycerol + KDO2-lipid A 1-(2-aminoethyl diphosphate) (R11555, EC 2.7.8.43). Catalysed by lipid A ethanolaminephosphotransferase: yjdB.
KDO2-lipid A 1-(2-aminoethyl diphosphate) => KDO2-lipid A 1,4'-bis(2-aminoethyl diphosphate). Phosphatidylethanolamine + KDO2-lipid A 1-(2-aminoethyl diphosphate) <=> Diacylglycerol + KDO2-lipid A 1,4'-bis(2-aminoethyl diphosphate) (R11557, EC 2.7.8.43). Catalysed by lipid A ethanolaminephosphotransferase: yjdB.
KDO2-lipid A => C16-KDO2-lipid A. Palmitoylphosphatidylcholine + KDO2-lipid A <=> 2-Acyl-sn-glycero-3-phosphocholine + C16-KDO2-lipid A (R12211, EC 2.3.1.251). Catalysed by lipid IVA palmitoyltransferase: crcA.
Octadecanoyl-[acyl-carrier protein] + H. pylori KDO2-lipid IVA <=> Stearoyl-KDO2-lipid IVA + Acyl-carrier protein (R12193, EC 2.3.1.-). Catalysed by Kdo2-lipid IVA lauroyltransferase/acyltransferase: htrB.
3-Deoxy-D-manno-octulosonyl-lipid IV(A) + CMP-3-deoxy-D-manno-octulosonate <=> Di[3-deoxy-D-manno-octulosonyl]-lipid IV(A) + CMP (R06285, EC 2.4.99.13). Catalysed by 3-deoxy-D-manno-octulosonic-acid transferase: waaA.

## Other genes on the map
waaC (ECB_03478): ADP-heptose:LPS heptosyl transferase I [K02841; EC 2.4.99.23]
waaF (ECB_03477): ADP-heptose:LPS heptosyltransferase II [K02843; EC 2.4.99.24]
waaP (ECB_03487): kinase that phosphorylates core heptose of lipopolysaccharide [K02848; EC 2.7.1.235]
yijP (ECB_03840): conserved inner membrane protein [K19353; EC 2.7.8.-]
waaQ (ECB_03489): lipopolysaccharide core biosynthesis protein [K02849; EC 2.4.99.25]
yibD (ECB_03473): predicted glycosyl transferase [K19354; EC 2.4.1.-]
waaY (ECB_03482): WaaY protein, involved in phospohrylation of core oligosaccharide heptose [K02850; EC 2.7.1.-]
waaG (ECB_03488): glucosyltransferase I [K02844; EC 2.4.1.-]
waaO (ECB_03486): UDP-glucose:(Glucosyl) LPS alpha1,3-glucosyltransferase WaaO [K03275; EC 2.4.1.-]
waaV (ECB_03480): putative beta1,3-glucosyltransferase [K12983; EC 2.4.1.-]
waaW (ECB_03481): UDP-galactose:(Galactosyl) LPS alpha1,2-galactosyltransferase [K12985; EC 2.4.1.-]
waaL (ECB_03479): Lipid A-core, surface polymer ligase [K02847; EC 2.4.99.26]

Name of this pathway: Lipopolysaccharide biosynthesis - Escherichia coli B REL606
KEGG pathway ebr00540
Class: Metabolism > Glycan biosynthesis and metabolism

Lipopolysaccharide (LPS) is the major component of the outer membrane of Gram-negative bacteria consisting of three domains: a hydrophobic anchor called lipid A, a non-repeating core oligosaccharide (OS) and a repetitive glycan polymer called O-antigen or O-polysaccharide (O-PS). The enzymes for the biosynthesis of lipid A are well conserved among Gram-negative bacterial species. The core OS connecting lipid A with O-antigen is divided into inner and outer parts. Five core types, K-12 and R1-R4, are identified in Escherichia coli, with the common inner part composed of Kdo (ketodeoxyoctulosonic acid) and Hep (heptose) residues and the outer part made of various sugar residues. O-antigen is the most variable part used for serotyping of pathogenic Escherichia coli, where about 170 types are known. All three domains are involved in toxicity, pathogenicity, antimicrobial resistance and other activities.

## Modules complete in this genome
KDO2-lipid A biosynthesis, Raetz pathway, LpxL-LpxM type (M00060)
